Carbohydrates and related molecules in an organism or community that the file does not name
Subsystem of CH8-bin.7 (IdunBurgos/Enrichment_cultures_GEM_analysis), a genome-scale metabolic model of an organism or community that the file does not name. It holds 4 reactions and 4 genes.
The model file names no subsystems; reactions are grouped by the subsystem or pathway that their identifiers have in BiGG, VMH, KEGG or MetaCyc, so a group may be only a fragment of its pathway.

1. Beta glucosidase  cellobiose (BG_CELLB), EC 3.2.1.21, 3.2.1.74
   Cellobiose + H2O -> 2 D-Glucose  (extracellular space)
   Genes: gene221

2. Alpha N arabinofuranosidase (LAAF)
   Alpha L Arabinan + 3 H2O -> 3 L-Arabinose  (extracellular space)
   Genes: gene1431

3. Maltodextrin glucosidase  dextrin (MLTG6)
   Dextrin + 2 H2O -> 2 D-Glucose  (cytosol)
   Genes: gene154

4. B phosphoglucomutase (PGMT_B), EC 5.4.2.6
   Beta D glucose 6 phosphate <-> Beta D Glucose 1 phosphate  (cytosol)
   Genes: gene618